Cardiolipin Biosynthesis CL(i-13:0/20:0/23:0/25:0) (PW247968)

Organism: Homo sapiens
Category: Metabolic

Summary
Cardiolipin (CL) is an important component of the inner mitochondrial membrane where it constitutes about 20% of the total lipid composition. It is essential for the optimal function of numerous enzymes that are involved in mitochondrial energy metabolism (Wikipedia). Cardiolipin biosynthesis occurs mainly in the mitochondria, but there also exists an alternative synthesis route for CDP-diacylglycerol that takes place in the endoplasmic reticulum. This second route may supplement this pathway. All membrane-localized enzymes are coloured dark green in the image. First, dihydroxyacetone phosphate (or glycerone phosphate) from glycolysis is used by the cytosolic enzyme glycerol-3-phosphate dehydrogenase [NAD(+)] to synthesize sn-glycerol 3-phosphate. Second, the mitochondrial outer membrane enzyme glycerol-3-phosphate acyltransferase esterifies an acyl-group to the sn-1 position of sn-glycerol 3-phosphate to form 1-acyl-sn-glycerol 3-phosphate (lysophosphatidic acid or LPA). Third, the enzyme 1-acyl-sn-glycerol-3-phosphate acyltransferase converts LPA into phosphatidic acid (PA or 1,2-diacyl-sn-glycerol 3-phosphate) by esterifying an acyl-group to the sn-2 position of the glycerol backbone. PA is then transferred to the inner mitochondrial membrane to continue cardiolipin synthesis. Fourth, magnesium-dependent phosphatidate cytidylyltransferase catalyzes the conversion of PA into CDP-diacylglycerol. Fifth, CDP-diacylglycerol--glycerol-3-phosphate 3-phosphatidyltransferase synthesizes phosphatidylglycerophosphate (PGP). Sixth, phosphatidylglycerophosphatase and protein-tyrosine phosphatase dephosphorylates PGP to form phosphatidylglycerol (PG). Last, cardiolipin synthase catalyzes the synthesis of cardiolipin by transferring a phosphatidyl group from a second CDP-diacylglycerol to PG. It requires a divalent metal cation cofactor.

Proteins
Glycerol-3-phosphate dehydrogenase [NAD(+)], cytoplasmic (GPD1, P21695); 1-Acyl-sn-glycerol-3-phosphate acyltransferase epsilon (AGPAT5, Q9NUQ2); Phosphatidate cytidylyltransferase 2 (CDS2, O95674); CDP-diacylglycerol--glycerol-3-phosphate 3-phosphatidyltransferase, mitochondrial (PGS1, Q32NB8); Phosphatidylglycerophosphatase and protein-tyrosine phosphatase 1 (PTPMT1, Q8WUK0); Cardiolipin synthase (CRLS1, Q9UJA2); Glycerol-3-phosphate acyltransferase

Genes in the diagram
GPAM

Metabolites
Coenzyme A; Cytidine monophosphate; Cytidine triphosphate; Dihydroxyacetone phosphate; Eicosanoyl-CoA; Glycerol 3-phosphate; Hydrogen Ion; Isotridecanoyl-CoA; LysoPA(i-13:0/0:0); NAD; NADH; PG(16:0/16:0); Phosphate; Pyrophosphate; Water

Reactions among these elements
1. Dihydroxyacetone phosphate + NADH => Glycerol 3-phosphate + NAD; catalyst: Glycerol-3-phosphate dehydrogenase [NAD(+)], cytoplasmic (GPD1)
2. Isotridecanoyl-CoA + Glycerol 3-phosphate => Coenzyme A + LysoPA(i-13:0/0:0); catalyst: Glycerol-3-phosphate acyltransferase (GPAM)

References
PMID 16678169, PMID 21173190, PMID 22409430, PMID 16460752